One subsystem of Path2Models BMID000000141162, a genome-scale metabolic model of Pseudomonas aeruginosa (strain PA7): 32 reactions and 95 genes.
The model assigns no subsystems; reactions are grouped by the KEGG pathway of their KEGG reaction, so a group may be only a fragment of its pathway. Arrows are two-way because the pipeline did not curate directions.

1. isocitrate hydro-lyase (cis-aconitate-forming), EC 4.2.1.3
   H2O + cis-aconitate(3-) <-> isocitrate(3-)  (intracellular)
   Genes: PSPA7_3517 or PSPA7_3768 or PSPA7_4724

2. isocitrate glyoxylate-lyase (succinate-forming), EC 4.1.3.1
   isocitrate(3-) <-> succinate(2-) + glyoxylate  (intracellular)
   Genes: PSPA7_2573

3. acetyl-CoA:glyoxylate C-acetyltransferase (thioester-hydrolysing, carboxymethyl-forming), EC 2.3.3.9, 4.1.3.2
   H2O + acetyl-CoA(4-) + glyoxylate <-> H(+) + CoA + (S)-malate  (intracellular)
   Genes: PSPA7_0585 or MetaCyc_GHMY_585_MONOMER

4. (S)-malate:NAD+ oxidoreductase, EC 1.1.1.299, 1.1.1.37, 1.1.1.38
   H(+) + NADH(2-) + oxaloacetate <-> NAD(+) + (S)-malate  (intracellular)
   Genes: MetaCyc_GHMY_4140_MONOMER

5. D-Glycerate:NAD+ 2-oxidoreductase, EC 1.1.1.26, 1.1.1.29, 1.1.1.79, 1.1.1.81
   H(+) + NADH(2-) + 3-hydroxypyruvate <-> D-glycerate + NAD(+)  (intracellular)
   Genes: PSPA7_5272 or PSPA7_3833 or MetaCyc_GHMY_5271_MONOMER

6. ATP:(R)-glycerate 3-phosphotransferase, EC 2.7.1.31
   H(+) + 3-phospho-D-glycerate + ADP <-> D-glycerate + ATP  (intracellular)
   Genes: PSPA7_4326 or MetaCyc_GHMY_4327_MONOMER

7. D-Glycerate:NADP+ 2-oxidoreductase, EC 1.1.1.79, 1.1.1.81, 1.1.1.92
   H(+) + 3-hydroxypyruvate + NADPH <-> D-glycerate + NADP(+)  (intracellular)
   Genes: PSPA7_3833 or PSPA7_5272

8. (R)-Glycerate:NAD+ oxidoreductase, EC 1.1.1.-, 1.1.1.60
   H(+) + NADH(2-) + 2-hydroxy-3-oxopropanoate <-> D-glycerate + NAD(+)  (intracellular)
   Genes: PSPA7_3831

9. (R)-Glycerate:NADP+ oxidoreductase, EC 1.1.1.60
   H(+) + 2-hydroxy-3-oxopropanoate + NADPH <-> D-glycerate + NADP(+)  (intracellular)
   Genes: PSPA7_3831 or MetaCyc_GHMY_3831_MONOMER

10. glycolate:NADP+ oxidoreductase, EC 1.1.1.26, 1.1.1.79
   H(+) + NADPH + glyoxylate <-> glycolate + NADP(+)  (intracellular)
   Genes: PSPA7_5272 or PSPA7_6130 or PSPA7_6131 or PSPA7_6132

11. Glycolate:oxygen 2-oxidoreductase, EC 1.1.3.-, 1.1.3.15
   hydrogen peroxide + glyoxylate <-> glycolate + dioxygen  (intracellular)
   Genes: PSPA7_6130 or PSPA7_6131 or PSPA7_6132 or PSPA7_5272

12. 2-Phosphoglycolate phosphohydrolase, EC 3.1.3.18
   H2O + 2-phosphonatoglycolate(3-) <-> glycolate + phosphate  (intracellular)
   Genes: PSPA7_0065 or PSPA7_0752 or PSPA7_1957 or PSPA7_2187 or MetaCyc_GHMY_752_MONOMER or MetaCyc_GHMY_1957_MONOMER

13. Glycolate:NAD+ oxidoreductase, EC 1.1.1.26, 1.1.1.29, 1.1.1.79
   H(+) + NADH(2-) + glyoxylate <-> glycolate + NAD(+)  (intracellular)
   Genes: PSPA7_5272 or PSPA7_6130 or PSPA7_6131 or PSPA7_6132

14. glycolate:acceptor 2-oxidoreductase, EC 1.1.99.14
   AH2 + glyoxylate <-> glycolate + an oxidized electron acceptor  (intracellular)
   Genes: PSPA7_5272 or PSPA7_6130 or PSPA7_6131 or PSPA7_6132 or MetaCyc_GHMY_6128_MONOMER or MetaCyc_GHMY_6130_MONOMER

15. Formate:NAD+ oxidoreductase, EC 1.2.1.2
   formate + NAD(+) <-> NADH(2-) + CO(2)  (intracellular)
   Genes: PSPA7_5529 or PSPA7_5530 or PSPA7_5531 or PSPA7_5532 or MetaCyc_GHMY_5528_MONOMER or MetaCyc_GHMY_5529_MONOMER or MetaCyc_GHMY_5530_MONOMER or MetaCyc_GHMY_5531_MONOMER

16. glyoxylate carboxy-lyase (dimerizing; tartronate-semialdehyde-forming), EC 4.1.1.47
   H(+) + 2 glyoxylate <-> CO(2) + 2-hydroxy-3-oxopropanoate  (intracellular)
   Genes: PSPA7_3829 or MetaCyc_GHMY_3829_MONOMER

17. hydroxypyruvate aldose-ketose-isomerase, EC 5.3.1.22
   3-hydroxypyruvate <-> 2-hydroxy-3-oxopropanoate  (intracellular)
   Genes: PSPA7_0652 or PSPA7_3830 or MetaCyc_GHMY_3830_MONOMER

18. glycine synthase, EC 1.4.4.2, 1.8.1.4, 2.1.2.10
   glycine + (6S)-5,6,7,8-tetrahydrofolate + NAD(+) <-> NADH(2-) + CO(2) + NH4(+) + (6R)-5,10-methylenetetrahydrofolate  (intracellular)
   Genes: PSPA7_2804 or PSPA7_5959 or PSPA7_2809 or PSPA7_5960 or MetaCyc_GHMY_5956_MONOMER

19. 5,10-Methylenetetrahydrofolate:glycine hydroxymethyltransferase, EC 2.1.2.1
   (6R)-5,10-methylenetetrahydrofolate + H2O + glycine <-> L-serine + (6S)-5,6,7,8-tetrahydrofolate  (intracellular)
   Genes: PSPA7_2807 or PSPA7_5243 or PSPA7_6203 or PSPA7_2809 or PSPA7_5960 or MetaCyc_GHMY_2807_MONOMER or MetaCyc_GHMY_5242_MONOMER or MetaCyc_GHMY_6201_MONOMER

20. L-Serine:glyoxylate aminotransferase, EC 2.6.1.45
   L-serine + glyoxylate <-> glycine + 3-hydroxypyruvate  (intracellular)
   Genes: PSPA7_2807 or PSPA7_5243 or PSPA7_6203

21. 10-Formyltetrahydrofolate amidohydrolase, EC 3.5.1.10
   H2O + 10-formyltetrahydrofolate(2-) <-> H(+) + formate + (6S)-5,6,7,8-tetrahydrofolate  (intracellular)
   Genes: PSPA7_4882 or PSPA7_6208 or MetaCyc_GHMY_4881_MONOMER or MetaCyc_GHMY_6206_MONOMER

22. N-Formyl-L-kynurenine amidohydrolase, EC 3.5.1.9
   H(+) + L-kynurenine zwitterion + formate <-> N-formyl-L-kynurenine zwitterion + H2O  (intracellular)
   Genes: PSPA7_3206

23. N-Formyl-L-glutamate amidohydrolase, EC 3.5.1.68
   formate + L-glutamate <-> N-formyl-L-glutamate(2-) + H2O  (intracellular)
   Genes: MetaCyc_GHMY_5824_MONOMER

24. L-Glutamate:ammonia ligase (ADP-forming), EC 6.3.1.2
   H(+) + L-glutamine zwitterion + ADP + phosphate <-> NH4(+) + ATP + L-glutamate  (intracellular)
   Genes: PSPA7_0387 or PSPA7_0389 or PSPA7_1774 or PSPA7_3247 or PSPA7_3764 or PSPA7_5853 or PSPA7_6309 or PSPA7_6323 or PSPA7_3635 or PSPA7_4048 or MetaCyc_GHMY_387_MONOMER or MetaCyc_GHMY_389_MONOMER or MetaCyc_GHMY_3247_MONOMER or MetaCyc_GHMY_6307_MONOMER or MetaCyc_GHMY_6321_MONOMER or MetaCyc_GHMY_5852_MONOMER

25. L-glutamate:ferredoxin oxidoreductase (transaminating), EC 1.4.7.1
   2 H(+) + 2 reduced ferredoxin + 2-oxoglutarate + L-glutamine zwitterion <-> 2 oxidized ferredoxin + 2 L-glutamate  (intracellular)
   Genes: MetaCyc_GHMY_5771_MONOMER or MetaCyc_GHMY_5772_MONOMER

26. hydrogen-peroxide:hydrogen-peroxide oxidoreductase, EC 1.11.1.21, 1.11.1.6
   2 H2O + dioxygen <-> 2 hydrogen peroxide  (intracellular)
   Genes: PSPA7_0864 or PSPA7_3160 or PSPA7_5253 or PSPA7_5254 or MetaCyc_GHMY_864_MONOMER or MetaCyc_GHMY_3160_MONOMER or MetaCyc_GHMY_5252_MONOMER or MetaCyc_GHMY_5253_MONOMER

27. D-Ribulose 1,5-bisphosphate oxygenase, EC 4.1.1.-, 4.1.1.39
   2 H(+) + 3-phospho-D-glycerate + 2-phosphonatoglycolate(3-) <-> D-ribulose 1,5-bisphosphate(4-) + dioxygen  (intracellular)
   Genes: PSPA7_3956

28. 4-hydroxy-2-oxoglutarate glyoxylate-lyase (pyruvate-forming), EC 4.1.1.3, 4.1.2.14, 4.1.3.16
   pyruvate + glyoxylate <-> 4-hydroxy-2-oxoglutarate(2-)  (intracellular)
   Genes: PSPA7_1949 or PSPA7_2001

29. citrate hydro-lyase (cis-aconitate-forming), EC 4.2.1.3, 4.2.1.4
   H2O + cis-aconitate(3-) <-> citrate  (intracellular)
   Genes: PSPA7_3517 or PSPA7_3768 or PSPA7_4724 or MetaCyc_GHMY_3517_MONOMER or MetaCyc_GHMY_3768_MONOMER

30. acetyl-CoA:oxaloacetate C-acetyltransferase (thioester-hydrolysing), EC 2.3.3.1, 2.3.3.3, 4.1.3.7
   H2O + acetyl-CoA(4-) + oxaloacetate <-> H(+) + CoA + citrate  (intracellular)
   Genes: PSPA7_3694 or PSPA7_4631 or MetaCyc_GHMY_3694_MONOMER

31. Acetyl-CoA:acetyl-CoA C-acetyltransferase, EC 2.3.1.16, 2.3.1.9
   CoA + acetoacetyl-CoA(4-) <-> 2 acetyl-CoA(4-)  (intracellular)
   Genes: PSPA7_1182 or PSPA7_1553 or PSPA7_2683 or PSPA7_3293 or PSPA7_3569 or PSPA7_5507

32. (3R)-3-Hydroxybutanoyl-CoA hydro-lyase, EC 1.1.1.36, 4.2.1.55
   H2O + crotonoyl-CoA(4-) <-> (R)-3-hydroxybutanoyl-CoA(4-)  (intracellular)

Subsystem: Glyoxylate and dicarboxylate metabolism